One subsystem of Path2Models BMID000000140569, a genome-scale metabolic model of Synechococcus sp. (strain CC9605): 24 reactions and 22 genes.
The model assigns no subsystems; reactions are grouped by the KEGG pathway of their KEGG reaction, so a group may be only a fragment of its pathway. Arrows are two-way because the pipeline did not curate directions.

1. R03898, EC 4.2.1.35
   H2O + citraconate(2-) <=> D-erythro-3-methylmalate(2-)  (intracellular)
   Genes: Syncc9605_0256 or Syncc9605_0257
   KEGG R03898

2. (2R,3S)-3-methylmalate:NAD+ oxidoreductase, EC 1.1.1.85, 1.1.1.n5
   NADH(2-) + CO(2) + 2-oxobutanoate <=> D-erythro-3-methylmalate(2-) + NAD(+)  (intracellular)
   Genes: Syncc9605_1865
   KEGG R00994

3. L-leucine:NAD+ oxidoreductase (deaminating), EC 1.4.1.9
   H(+) + NADH(2-) + NH4(+) + 4-methyl-2-oxopentanoate <=> L-leucine zwitterion + H2O + NAD(+)  (intracellular)
   Genes: Syncc9605_0225 or Syncc9605_1356
   KEGG R01088

4. L-Leucine:2-oxoglutarate aminotransferase, EC 2.6.1.42, 2.6.1.6, 2.6.1.67
   4-methyl-2-oxopentanoate + L-glutamate <=> L-leucine zwitterion + 2-oxoglutarate  (intracellular)
   Genes: Syncc9605_1356 or Syncc9605_0225 or MetaCyc_GJ7R_1395_MONOMER
   KEGG R01090

5. L-Valine:2-oxoglutarate aminotransferase, EC 2.6.1.42, 2.6.1.6
   3-methyl-2-oxobutanoate + L-glutamate <=> L-valine zwitterion + 2-oxoglutarate  (intracellular)
   Genes: Syncc9605_1356 or Syncc9605_0225 or MetaCyc_GJ7R_1395_MONOMER
   KEGG R01214

6. L-Isoleucine:2-oxoglutarate aminotransferase, EC 2.6.1.42, 2.6.1.67
   2-oxoglutarate + L-isoleucine zwitterion <=> (S)-3-methyl-2-oxovalerate + L-glutamate  (intracellular)
   Genes: Syncc9605_1356 or Syncc9605_0225 or MetaCyc_GJ7R_1395_MONOMER
   KEGG R02199

7. (R)-2,3-Dihydroxy-3-methylpentanoate hydro-lyase, EC 4.2.1.9
   H2O + (S)-3-methyl-2-oxovalerate <=> (2R,3R)-2,3-dihydroxy-3-methylpentanoate  (intracellular)
   Genes: Syncc9605_1260 or MetaCyc_GJ7R_1296_MONOMER
   KEGG R05070

8. (R)-2,3-Dihydroxy-3-methylpentanoate:NADP+ oxidoreductase (isomerizing), EC 1.1.1.86
   H(+) + (R)-3-hydroxy-3-methyl-2-oxopentanoate + NADPH <=> (2R,3R)-2,3-dihydroxy-3-methylpentanoate + NADP(+)  (intracellular)
   Genes: Syncc9605_0839
   KEGG R05068

9. (R)-2,3-Dihydroxy-3-methylbutanoate:NADP+ oxidoreductase (isomerizing), EC 1.1.1.86
   H(+) + 3-hydroxy-3-methyl-2-oxobutanoate + NADPH <=> NADP(+) + 2,3-dihydroxy-3-methylbutanoate  (intracellular)
   Genes: Syncc9605_0839
   KEGG R04440

10. 2,3-Dihydroxy-3-methylbutanoate hydro-lyase, EC 4.2.1.9
   2,3-dihydroxy-3-methylbutanoate <=> H2O + 3-methyl-2-oxobutanoate  (intracellular)
   Genes: Syncc9605_1260 or MetaCyc_GJ7R_1296_MONOMER
   KEGG R01209, R04441

11. acetyl-CoA:3-methyl-2-oxobutanoate C-acetyltransferase (thioester-hydrolysing, carboxymethyl-forming), EC 2.3.3.13, 4.1.3.12
   H2O + acetyl-CoA(4-) + 3-methyl-2-oxobutanoate <=> H(+) + CoA + (2S)-2-isopropylmalate(2-)  (intracellular)
   Genes: Syncc9605_1939 or MetaCyc_GJ7R_1983_MONOMER
   KEGG R01213

12. 2-Isopropylmalate hydro-lyase, EC 4.2.1.33
   (2S)-2-isopropylmalate(2-) <=> 2-isopropylmaleate(2-) + H2O  (intracellular)
   Genes: Syncc9605_0256 or Syncc9605_0257 or MetaCyc_GJ7R_262_MONOMER or MetaCyc_GJ7R_263_MONOMER
   KEGG R03968

13. 3-Isopropylmalate hydro-lyase, EC 4.2.1.33
   (2R,3S)-3-isopropylmalate(2-) <=> 2-isopropylmaleate(2-) + H2O  (intracellular)
   Genes: Syncc9605_0256 or Syncc9605_0257 or MetaCyc_GJ7R_262_MONOMER or MetaCyc_GJ7R_263_MONOMER
   KEGG R04001

14. L-Valine:NAD+ oxidoreductase(deaminating), EC 1.4.1.23, 1.4.1.9
   H(+) + NADH(2-) + NH4(+) + 3-methyl-2-oxobutanoate <=> L-valine zwitterion + H2O + NAD(+)  (intracellular)
   Genes: Syncc9605_0225 or Syncc9605_1356
   KEGG R01434

15. 3-Isopropylmalate:NAD+ oxidoreductase, EC 1.1.1.85
   H(+) + NADH(2-) + (2S)-2-isopropyl-3-oxosuccinate(2-) <=> NAD(+) + (2R,3S)-3-isopropylmalate(2-)  (intracellular)
   Genes: Syncc9605_1865 or MetaCyc_GJ7R_1908_MONOMER
   KEGG R04426

16. L-Isoleucine:NAD+ oxidoreductase(deaminating), EC 1.4.1.9
   H2O + L-isoleucine zwitterion + NAD(+) <=> H(+) + NADH(2-) + NH4(+) + (S)-3-methyl-2-oxovalerate  (intracellular)
   Genes: Syncc9605_0225 or Syncc9605_1356
   KEGG R02196

17. L-threonine ammonia-lyase (2-oxobutanoate-forming), EC 4.3.1.19
   NH4(+) + 2-oxobutanoate <=> L-threonine zwitterion  (intracellular)
   Genes: Syncc9605_1431 or MetaCyc_GJ7R_1471_MONOMER
   KEGG R00996

18. L-Valine:pyruvate aminotransferase, EC 2.6.1.66
   3-methyl-2-oxobutanoate + L-alanine zwitterion <=> L-valine zwitterion + pyruvate  (intracellular)
   Genes: Syncc9605_0225 or Syncc9605_1356
   KEGG R01215

19. pyruvate:2-oxobutanoate acetaldehydetransferase (decarboxylating), EC 2.2.1.6, 4.1.3.18
   H(+) + 2-oxobutanoate + pyruvate <=> (S)-2-hydroxy-2-ethyl-3-oxobutanoate + CO(2)  (intracellular)
   Genes: Syncc9605_0520 or Syncc9605_0717 or Syncc9605_1989 or MetaCyc_GJ7R_544_MONOMER or MetaCyc_GJ7R_745_MONOMER or MetaCyc_GJ7R_2035_MONOMER
   KEGG R08648

20. (S)-2-Aceto-2-hydroxybutanoate:NADP+ oxidoreductase (isomerizing), EC 1.1.1.86, 5.4.99.3
   (S)-2-hydroxy-2-ethyl-3-oxobutanoate <=> (R)-3-hydroxy-3-methyl-2-oxopentanoate  (intracellular)
   Genes: Syncc9605_0839
   KEGG R05069

21. pyruvate:pyruvate acetaldehydetransferase (decarboxylating), EC 2.2.1.6, 4.1.3.18
   H(+) + 2 pyruvate <=> CO(2) + 2-acetyllactate  (intracellular)
   Genes: Syncc9605_0520 or Syncc9605_0717 or Syncc9605_1989 or MetaCyc_GJ7R_544_MONOMER or MetaCyc_GJ7R_745_MONOMER or MetaCyc_GJ7R_2035_MONOMER
   KEGG R00006, R00226

22. 2-Acetolactate methylmutase, EC 1.1.1.86, 5.4.99.3
   3-hydroxy-3-methyl-2-oxobutanoate <=> 2-acetyllactate  (intracellular)
   Genes: Syncc9605_0839
   KEGG R03052, R05071

23. R01652, EC 1.1.1.85
   H(+) + (2S)-2-isopropyl-3-oxosuccinate(2-) <=> CO(2) + 4-methyl-2-oxopentanoate  (intracellular)
   Genes: Syncc9605_1865
   KEGG R01652

24. (R)-2-Methylmalate hydro-lyase, EC 4.2.1.35
   H2O + citraconate(2-) <=> D-citramalate(2-)  (intracellular)
   Genes: Syncc9605_0256 or Syncc9605_0257
   KEGG R03896

Subsystem: Valine, leucine and isoleucine biosynthesis